# Cardiolipin Biosynthesis CL(22:6(4Z,7Z,10Z,13Z,16Z,19Z)/16:1(9Z)/20:5(5Z,8Z,11Z,14Z,17Z)/22:5(7Z,10Z,13Z,16Z,19Z)) (SMP0237259)

Organism: Homo sapiens
Category: Metabolite Pathway / Metabolic

## Summary
Cardiolipin (CL) is an important component of the inner mitochondrial membrane where it constitutes about 20% of the total lipid composition. It is essential for the optimal function of numerous enzymes that are involved in mitochondrial energy metabolism (Wikipedia). Cardiolipin biosynthesis occurs mainly in the mitochondria, but there also exists an alternative synthesis route for CDP-diacylglycerol that takes place in the endoplasmic reticulum. This second route may supplement this pathway. All membrane-localized enzymes are coloured dark green in the image. First, dihydroxyacetone phosphate (or glycerone phosphate) from glycolysis is used by the cytosolic enzyme glycerol-3-phosphate dehydrogenase [NAD(+)] to synthesize sn-glycerol 3-phosphate. Second, the mitochondrial outer membrane enzyme glycerol-3-phosphate acyltransferase esterifies an acyl-group to the sn-1 position of sn-glycerol 3-phosphate to form 1-acyl-sn-glycerol 3-phosphate (lysophosphatidic acid or LPA). Third, the enzyme 1-acyl-sn-glycerol-3-phosphate acyltransferase converts LPA into phosphatidic acid (PA or 1,2-diacyl-sn-glycerol 3-phosphate) by esterifying an acyl-group to the sn-2 position of the glycerol backbone. PA is then transferred to the inner mitochondrial membrane to continue cardiolipin synthesis. Fourth, magnesium-dependent phosphatidate cytidylyltransferase catalyzes the conversion of PA into CDP-diacylglycerol. Fifth, CDP-diacylglycerol--glycerol-3-phosphate 3-phosphatidyltransferase synthesizes phosphatidylglycerophosphate (PGP). Sixth, phosphatidylglycerophosphatase and protein-tyrosine phosphatase dephosphorylates PGP to form phosphatidylglycerol (PG). Last, cardiolipin synthase catalyzes the synthesis of cardiolipin by transferring a phosphatidyl group from a second CDP-diacylglycerol to PG. It requires a divalent metal cation cofactor.

## Reactions among these elements
1. Dihydroxyacetone phosphate + NADH => Glycerol 3-phosphate + NAD; catalyst: Glycerol-3-phosphate dehydrogenase [NAD(+)], cytoplasmic (GPD1)
2. Docosahexaenoyl-CoA + Glycerol 3-phosphate => Coenzyme A + LysoPA(22:6(4Z,7Z,10Z,13Z,16Z,19Z)/0:0); catalyst: Glycerol-3-phosphate acyltransferase (GPAM)
3. LysoPA(22:6(4Z,7Z,10Z,13Z,16Z,19Z)/0:0) + Palmitoleyl-CoA => PA(22:6(4Z,7Z,10Z,13Z,16Z,19Z)/16:1(9Z)) + Coenzyme A; catalyst: 1-Acyl-sn-glycerol-3-phosphate acyltransferase epsilon (AGPAT5)
4. Cytidine triphosphate + PA(22:6(4Z,7Z,10Z,13Z,16Z,19Z)/16:1(9Z)) => Pyrophosphate + CDP-DG(22:6(4Z,7Z,10Z,13Z,16Z,19Z)/16:1(9Z)); catalyst: Phosphatidate cytidylyltransferase 2 (CDS2)
5. CDP-DG(22:6(4Z,7Z,10Z,13Z,16Z,19Z)/16:1(9Z)) + Glycerol 3-phosphate => PGP(22:6(4Z,7Z,10Z,13Z,16Z,19Z)/16:1(9Z)) + Cytidine monophosphate; catalyst: CDP-diacylglycerol--glycerol-3-phosphate 3-phosphatidyltransferase, mitochondrial (PGS1)

## Proteins
Glycerol-3-phosphate dehydrogenase [NAD(+)], cytoplasmic (GPD1, P21695); 1-Acyl-sn-glycerol-3-phosphate acyltransferase epsilon (AGPAT5, Q9NUQ2); Phosphatidate cytidylyltransferase 2 (CDS2, O95674); CDP-diacylglycerol--glycerol-3-phosphate 3-phosphatidyltransferase, mitochondrial (PGS1, Q32NB8); Phosphatidylglycerophosphatase and protein-tyrosine phosphatase 1 (PTPMT1, Q8WUK0); Cardiolipin synthase (CRLS1, Q9UJA2); Glycerol-3-phosphate acyltransferase

## Genes in the diagram
GPAM

## Metabolites
CDP-DG(22:6(4Z,7Z,10Z,13Z,16Z,19Z)/16:1(9Z)); Coenzyme A; Cytidine monophosphate; Cytidine triphosphate; Dihydroxyacetone phosphate; Docosahexaenoyl-CoA; Glycerol 3-phosphate; Hydrogen Ion; LysoPA(22:6(4Z,7Z,10Z,13Z,16Z,19Z)/0:0); NAD; NADH; PA(22:6(4Z,7Z,10Z,13Z,16Z,19Z)/16:1(9Z)); Palmitoleyl-CoA; PG(16:0/16:0); PGP(22:6(4Z,7Z,10Z,13Z,16Z,19Z)/16:1(9Z)); Phosphate; Pyrophosphate; Water

## References
PMID 16678169, PMID 21173190, PMID 22409430, PMID 16460752, PMID 24549054, PMID 7772607, PMID 14702039, PMID 17974005